KBase model GCF_000092785.1: Porphyrin and chlorophyll metabolism
Organism: Waddlia chondrophila WSU 86-1044
22 reactions and 11 genes.
The model file names no subsystems; reactions are grouped by the subsystem or pathway that their identifiers have in BiGG, VMH, KEGG or MetaCyc, so a group may be only a fragment of its pathway.

- 4 H+ + UroporphyrinogenI ⇌ 4 CO2 + CoproporphyrinogenI in the cytosol. Uroporphyrinogen I carboxy-lyase (EC 4.1.1.37), encoded by WCW_RS01145.
- 2 5-Aminolevulinate → 2 H2O + H+ + Porphobilinogen in the cytosol. 5-aminolevulinate hydro-lyase (adding 5-aminolevulinate and cyclizing; porphobilinogen-forming) (EC 4.2.1.24), encoded by WCW_RS00165.
- H2O + 4 Porphobilinogen → 4 NH3 + Hydroxymethylbilane in the cytosol. porphobilinogen:(4-[2-carboxyethyl]-3-[carboxymethyl]pyrrol-2-yl)methyltransferase (hydrolysing) (EC 2.5.1.61, 4.3.1.8), no gene assigned.
- Hydroxymethylbilane → H2O + UroporphyrinogenIII in the cytosol. Hydroxymethylbilane hydro-lyase(cyclizing) (EC 4.2.1.75), no gene assigned.
- 4 H+ + UroporphyrinogenIII ⇌ 4 CO2 + CoproporphyrinogenIII in the cytosol. Uroporphyrinogen-III carboxy-lyase (EC 4.1.1.37), encoded by WCW_RS01145.
- O2 + 2 H+ + CoproporphyrinogenIII ⇌ 2 H2O + 2 CO2 + ProtoporphyrinogenIX in the cytosol. Coproporphyrinogen:oxygen oxidoreductase(decarboxylating) (EC 1.3.3.3), encoded by WCW_RS04760 or WCW_RS08495.
- 3 O2 + 2 ProtoporphyrinogenIX ⇌ 6 H2O + 2 Protoporphyrin in the cytosol. Protoporphyrinogen-IX:oxygen oxidoreductase (EC 1.3.3.4), encoded by WCW_RS01150.
- Protoporphyrin + Fe2+ ⇌ Heme + 2 H+ in the cytosol. protoheme ferro-lyase (protoporphyrin-forming) (EC 4.99.1.1), encoded by WCW_RS07015.
- H2O + Heme + Farnesyldiphosphate ⇌ PPi + H+ + hemeO in the cytosol. protoheme IX farnesyltransferase (EC 2.5.1.-), encoded by WCW_RS02330.
- 2 S-Adenosyl-L-methionine + UroporphyrinogenIII → 2 S-Adenosyl-homocysteine + H+ + Precorrin 2 in the cytosol. S-Adenosyl-L-methionine:uroporphyrin-III C-methyltransferase (EC 2.1.1.107), no gene assigned.
- NAD + Precorrin 2 → NADH + 2 H+ + Sirohydrochlorin in the cytosol. S-Adenosyl-L-methionine:uroporphyrin-III C-methyltransferase (EC 1.3.1.76), no gene assigned.
- Sirohydrochlorin + Fe2+ → 2 H+ + Siroheme in the cytosol. S-Adenosyl-L-methionine:uroporphyrin-III C-methyltransferase (EC 4.99.1.4), no gene assigned.
- 5-Aminolevulinate ⇌ L-Glutamate1-semialdehyde in the cytosol. (S)-4-Amino-5-oxopentanoate 4,5-aminomutase (EC 5.4.3.8), encoded by WCW_RS05860.
- NADPH + H+ + L-Glutamyl-tRNA-Glu ⇌ NADP + L-Glutamate1-semialdehyde + tRNA-Glu in the cytosol. L-glutamate-semialdehyde: NADP+ oxidoreductase(L-glutamyl-tRNA(Glu)-forming) (EC 1.2.1.70), encoded by WCW_RS07535.
- ATP + L-Glutamate + tRNA-Glu → PPi + AMP + H+ + L-Glutamyl-tRNA-Glu in the cytosol. L-Glutamate:tRNA(Glu) ligase (AMP-forming) (EC 6.1.1.17, 6.1.1.24), encoded by WCW_RS08105.
- O2 + 4 H+ + 4 Fe2+ ⇌ 2 H2O + 4 fe3 in the cytosol. Fe(II):oxygen oxidoreductase (EC 1.16.3.1), encoded by WCW_RS04510.
- ATP + H+ + Cobinamide → Triphosphate + Adenosyl cobinamide in the cytosol. ATP:cobinamide Cobeta-adenosyltransferase (EC 2.5.1.17), no gene assigned.
- ATP + Adenosyl cobinamide → ADP + H+ + Adenosyl cobinamide phosphate in the cytosol. Adenosyl cobinamide kinase (EC 2.7.1.156), no gene assigned.
- GTP + Adenosyl cobinamide phosphate → PPi + H+ + Adenosylcobinamide-GDP in the cytosol. Adenosyl cobinamide phosphate guanyltransferase (EC 2.7.7.62), no gene assigned.
- alpha-Ribazole + Adenosylcobinamide-GDP → H+ + GMP + Calomide in the cytosol. Adenosylcobalamin 5'-phosphate synthase (EC 2.7.8.26), no gene assigned.
- Nicotinate ribonucleotide + Dimethylbenzimidazole → H+ + Niacin + alpha-Ribazole 5'-phosphate in the cytosol. Nicotinate-nucleotide:dimethylbenzimidazole phospho-D-ribosyltransferase (EC 2.4.2.21), no gene assigned.
- H2O + alpha-Ribazole 5'-phosphate → Phosphate + alpha-Ribazole in the cytosol. alpha-ribazole 5-phosphate phosphatase (EC 3.1.3.73), no gene assigned.